SRR9274899.asm1 (Gibbons-Lab/2021_microbiome_course_data): Thiamine metabolism
Organism: an organism or community that the file does not name
5 reactions and 3 genes.
The model file names no subsystems; reactions are grouped by the subsystem or pathway that their identifiers have in BiGG, VMH, KEGG or MetaCyc, so a group may be only a fragment of its pathway.

1. 4 amino 5 hydroxymethyl 2 methylpyrimidine synthetase
   5-amino-1-(5-phospho-D-ribosyl)imidazole + 2 H+ -> 4-Amino-5-hydroxymethyl-2-methylpyrimidine + Glycolaldehyde + Phosphate  (cytosol)
   Genes: k141_83_19

2. Thiamin phosphatase, EC 3.1.3.2
   H2O + Thiamin monophosphate -> Phosphate + Thiamin  (cytosol)

3. Thiamine diphosphokinase, EC 2.7.6.2
   ATP + Thiamin -> AMP + H+ + Thiamine diphosphate  (cytosol)
   Genes: k141_10_47

4. Thiaminase, EC 3.5.99.2
   H2O + Thiamin -> 4-Amino-5-hydroxymethyl-2-methylpyrimidine + 4-Methyl-5-(2-hydroxyethyl)-thiazole + H+  (cytosol)

5. Thiazole synthesis from xylulose
   L-Cysteine + 1-deoxy-D-xylulose + Oxidized ferredoxin + L-Tyrosine -> 4-Hydroxy-benzyl alcohol + 4-Methyl-5-(2-hydroxyethyl)-thiazole + CO2 + Reduced ferredoxin + H2O + 2 H+ + Ammonium + Pyruvate  (cytosol)
   Genes: k141_83_20

Genes: k141_83_19, k141_83_20, k141_10_47